Cardiolipin Biosynthesis CL(8:0/10:0/a-17:0/a-25:0) (SMP0228320)

Organism: Homo sapiens
Category: Metabolite Pathway / Metabolic

Description:
Cardiolipin (CL) is an important component of the inner mitochondrial membrane where it constitutes about 20% of the total lipid composition. It is essential for the optimal function of numerous enzymes that are involved in mitochondrial energy metabolism (Wikipedia). Cardiolipin biosynthesis occurs mainly in the mitochondria, but there also exists an alternative synthesis route for CDP-diacylglycerol that takes place in the endoplasmic reticulum. This second route may supplement this pathway. All membrane-localized enzymes are coloured dark green in the image. First, dihydroxyacetone phosphate (or glycerone phosphate) from glycolysis is used by the cytosolic enzyme glycerol-3-phosphate dehydrogenase [NAD(+)] to synthesize sn-glycerol 3-phosphate. Second, the mitochondrial outer membrane enzyme glycerol-3-phosphate acyltransferase esterifies an acyl-group to the sn-1 position of sn-glycerol 3-phosphate to form 1-acyl-sn-glycerol 3-phosphate (lysophosphatidic acid or LPA). Third, the enzyme 1-acyl-sn-glycerol-3-phosphate acyltransferase converts LPA into phosphatidic acid (PA or 1,2-diacyl-sn-glycerol 3-phosphate) by esterifying an acyl-group to the sn-2 position of the glycerol backbone. PA is then transferred to the inner mitochondrial membrane to continue cardiolipin synthesis. Fourth, magnesium-dependent phosphatidate cytidylyltransferase catalyzes the conversion of PA into CDP-diacylglycerol. Fifth, CDP-diacylglycerol--glycerol-3-phosphate 3-phosphatidyltransferase synthesizes phosphatidylglycerophosphate (PGP). Sixth, phosphatidylglycerophosphatase and protein-tyrosine phosphatase dephosphorylates PGP to form phosphatidylglycerol (PG). Last, cardiolipin synthase catalyzes the synthesis of cardiolipin by transferring a phosphatidyl group from a second CDP-diacylglycerol to PG. It requires a divalent metal cation cofactor.

Reactions among these elements:
1. Dihydroxyacetone phosphate + NADH => Glycerol 3-phosphate + NAD; enzyme: Glycerol-3-phosphate dehydrogenase [NAD(+)], cytoplasmic (GPD1)
2. Octanoyl-CoA + Glycerol 3-phosphate => Coenzyme A + LysoPA(8:0/0:0); enzyme: Glycerol-3-phosphate acyltransferase (GPAM)

Proteins:
Glycerol-3-phosphate dehydrogenase [NAD(+)], cytoplasmic (GPD1, P21695); 1-Acyl-sn-glycerol-3-phosphate acyltransferase epsilon (AGPAT5, Q9NUQ2); Phosphatidate cytidylyltransferase 2 (CDS2, O95674); CDP-diacylglycerol--glycerol-3-phosphate 3-phosphatidyltransferase, mitochondrial (PGS1, Q32NB8); Phosphatidylglycerophosphatase and protein-tyrosine phosphatase 1 (PTPMT1, Q8WUK0); Cardiolipin synthase (CRLS1, Q9UJA2); Glycerol-3-phosphate acyltransferase

Genes in the diagram:
GPAM

Metabolites:
CDP-DG(a-17:0/a-25:0); Coenzyme A; Cytidine monophosphate; Cytidine triphosphate; Decanoyl-CoA; Dihydroxyacetone phosphate; Glycerol 3-phosphate; Hydrogen Ion; LysoPA(8:0/0:0); NAD; NADH; Octanoyl-CoA; PA(8:0/10:0); PG(16:0/16:0); Phosphate; Pyrophosphate; Water

References:
PMID 16678169, PMID 21173190, PMID 22409430, PMID 16460752, PMID 24549054, PMID 7772607, PMID 14702039, PMID 17974005